Cardiolipin Biosynthesis CL(18:0/18:1(11Z)/18:0/22:5(7Z,10Z,13Z,16Z,19Z)) (SMP0069557, PW070570)

Organism: Mus musculus
Category: Metabolic

Summary
Cardiolipin (CL) is an important component of the inner mitochondrial membrane where it constitutes about 20% of the total lipid composition. It is essential for the optimal function of numerous enzymes that are involved in mitochondrial energy metabolism (Wikipedia). Cardiolipin biosynthesis occurs mainly in the mitochondria, but there also exists an alternative synthesis route for CDP-diacylglycerol that takes place in the endoplasmic reticulum. This second route may supplement this pathway. All membrane-localized enzymes are coloured dark green in the image. First, dihydroxyacetone phosphate (or glycerone phosphate) from glycolysis is used by the cytosolic enzyme glycerol-3-phosphate dehydrogenase [NAD(+)] to synthesize sn-glycerol 3-phosphate. Second, the mitochondrial outer membrane enzyme glycerol-3-phosphate acyltransferase esterifies an acyl-group to the sn-1 position of sn-glycerol 3-phosphate to form 1-acyl-sn-glycerol 3-phosphate (lysophosphatidic acid or LPA). Third, the enzyme 1-acyl-sn-glycerol-3-phosphate acyltransferase converts LPA into phosphatidic acid (PA or 1,2-diacyl-sn-glycerol 3-phosphate) by esterifying an acyl-group to the sn-2 position of the glycerol backbone. PA is then transferred to the inner mitochondrial membrane to continue cardiolipin synthesis. Fourth, magnesium-dependent phosphatidate cytidylyltransferase catalyzes the conversion of PA into CDP-diacylglycerol. Fifth, CDP-diacylglycerol--glycerol-3-phosphate 3-phosphatidyltransferase synthesizes phosphatidylglycerophosphate (PGP). Sixth, phosphatidylglycerophosphatase and protein-tyrosine phosphatase dephosphorylates PGP to form phosphatidylglycerol (PG). Last, cardiolipin synthase catalyzes the synthesis of cardiolipin by transferring a phosphatidyl group from a second CDP-diacylglycerol to PG. It requires a divalent metal cation cofactor.

Proteins
Glycerol-3-phosphate acyltransferase 1, mitochondrial (Gpam, Q61586); Phosphatidylglycerophosphatase and protein-tyrosine phosphatase 1 (Ptpmt1, Q66GT5); CDP-diacylglycerol--glycerol-3-phosphate 3-phosphatidyltransferase, mitochondrial (Pgs1, Q8BHF7); Phosphatidate cytidylyltransferase 2 (Cds2, Q99L43); 1-acyl-sn-glycerol-3-phosphate acyltransferase epsilon (Agpat5, Q9D1E8); Cardiolipin synthase (CMP-forming) (Crls1, Q80ZM8); Glycerol-3-phosphate dehydrogenase [NAD(+)], cytoplasmic (Gpd1, P13707)

Metabolites
CDP-DG(18:0/18:1(11Z)); CDP-DG(18:0/22:5(7Z,10Z,13Z,16Z,19Z)); CL(18:0/18:1(11Z)/18:0/22:5(7Z,10Z,13Z,16Z,19Z)); Coenzyme A; Cytidine monophosphate; Cytidine triphosphate; Dihydroxyacetone phosphate; Glycerol 3-phosphate; Hydrogen Ion; LPA(18:0/0:0); NAD; NADH; PA(18:0/18:1(11Z)); PG(18:0/18:1(11Z)); PGP(18:0/18:1(11Z)); Phosphate; Pyrophosphate; Stearoyl-CoA; Water; cis-Vaccenoyl-CoA

Steps
1. NADH + Dihydroxyacetone phosphate + Hydrogen Ion => NAD + Glycerol 3-phosphate; catalyst: Glycerol-3-phosphate dehydrogenase [NAD(+)], cytoplasmic (Gpd1)
2. Stearoyl-CoA + Glycerol 3-phosphate => Coenzyme A + LPA(18:0/0:0); catalyst: Glycerol-3-phosphate acyltransferase 1, mitochondrial (Gpam)
3. LPA(18:0/0:0) + cis-Vaccenoyl-CoA => Coenzyme A + PA(18:0/18:1(11Z)); catalyst: 1-acyl-sn-glycerol-3-phosphate acyltransferase epsilon (Agpat5)
4. Transport: PA(18:0/18:1(11Z)) [Mitochondrial Outer Membrane] => PA(18:0/18:1(11Z)) [Mitochondrial Inner Membrane]
5. Cytidine triphosphate + PA(18:0/18:1(11Z)) => CDP-DG(18:0/18:1(11Z)) + Pyrophosphate; catalyst: Phosphatidate cytidylyltransferase 2 (Cds2); EC 2.7.7.41
6. CDP-DG(18:0/18:1(11Z)) + Glycerol 3-phosphate => Cytidine monophosphate + PGP(18:0/18:1(11Z)); catalyst: CDP-diacylglycerol--glycerol-3-phosphate 3-phosphatidyltransferase, mitochondrial (Pgs1); EC 2.7.8.5
7. Water + PGP(18:0/18:1(11Z)) => PG(18:0/18:1(11Z)) + Phosphate; catalyst: Phosphatidylglycerophosphatase and protein-tyrosine phosphatase 1 (Ptpmt1)
8. PG(18:0/18:1(11Z)) + CDP-DG(18:0/22:5(7Z,10Z,13Z,16Z,19Z)) => Cytidine monophosphate + CL(18:0/18:1(11Z)/18:0/22:5(7Z,10Z,13Z,16Z,19Z)); catalyst: Cardiolipin synthase (CMP-forming) (Crls1)

Linked pathways
Glycolysis via Dihydroxyacetone phosphate